One subsystem of Path2Models BMID000000140853, a genome-scale metabolic model of Solibacter usitatus (strain Ellin6076): 32 reactions and 79 genes.
The model assigns no subsystems; reactions are grouped by the KEGG pathway of their KEGG reaction, so a group may be only a fragment of its pathway. Arrows are two-way because the pipeline did not curate directions.

1. Succinate:CoA ligase (ADP-forming), EC 6.2.1.4, 6.2.1.5
   ADP + phosphate + succinyl-CoA(5-) ⇌ CoA + succinate(2-) + ATP  (intracellular)
   Genes: Acid_3377 or Acid_3378
   KEGG R00405

2. Succinate:(acceptor) oxidoreductase, EC 1.3.5.1, 1.3.99.1
   H(+) + succinate(2-) + FAD ⇌ H(+) + FADH2 + fumarate(2-)  (intracellular)
   Genes: Acid_7401 or Acid_7402 or Acid_7403
   KEGG R00408

3. (S)-malate hydro-lyase (fumarate-forming), EC 4.2.1.2
   H2O + fumarate(2-) ⇌ (S)-malate  (intracellular)
   Genes: Acid_4293 or Acid_5423 or MetaCyc_GHSK_4329_MONOMER or MetaCyc_GHSK_5465_MONOMER
   KEGG R01082

4. (S)-malate:NAD+ oxidoreductase, EC 1.1.1.299, 1.1.1.37, 1.1.1.38
   H(+) + NADH(2-) + oxaloacetate ⇌ NAD(+) + (S)-malate  (intracellular)
   Genes: Acid_1549 or MetaCyc_GHSK_1564_MONOMER or MetaCyc_GHSK_4742_MONOMER
   KEGG R00342

5. succinyl-CoA:malate CoA-transferase, EC 2.8.3.-
   succinyl-CoA(5-) + (S)-malate ⇌ (S)-malyl-CoA + succinate(2-)  (intracellular)
   Genes: Acid_3377 or Acid_3378
   KEGG R00406

6. (3S)-3-carboxy-3-hydroxypropanoyl-CoA glyoxylate-lyase (acetyl-CoA-forming), EC 4.1.3.24
   acetyl-CoA(4-) + glyoxylate ⇌ (S)-malyl-CoA  (intracellular)
   KEGG R00473

7. (S)-3-Hydroxybutanoyl-CoA:NAD+ oxidoreductase, EC 1.1.1.157, 1.1.1.211, 1.1.1.35
   H(+) + NADH(2-) + acetoacetyl-CoA(4-) ⇌ (S)-3-hydroxybutanoyl-CoA(4-) + NAD(+)  (intracellular)
   Genes: Acid_5546 or Acid_5696
   KEGG R01975

8. (S)-3-Hydroxybutanoyl-CoA hydro-lyase, EC 4.2.1.-, 4.2.1.116, 4.2.1.17, 4.2.1.55
   H2O + crotonoyl-CoA(4-) ⇌ (S)-3-hydroxybutanoyl-CoA(4-)  (intracellular)
   Genes: Acid_6224
   KEGG R03026

9. 5-methyltetrahydrofolate:NAD+ oxidoreductase, EC 1.5.1.20
   H(+) + NADH(2-) + (6R)-5,10-methylenetetrahydrofolate ⇌ 5-methyltetrahydrofolate(2-) + NAD(+)  (intracellular)
   Genes: MetaCyc_GHSK_7166_MONOMER
   KEGG R07168

10. isocitrate hydro-lyase (cis-aconitate-forming), EC 4.2.1.3
   H2O + cis-aconitate(3-) ⇌ isocitrate(3-)  (intracellular)
   Genes: Acid_1291
   KEGG R01900

11. Isocitrate:NADP+ oxidoreductase (decarboxylating), EC 1.1.1.42
   CO(2) + 2-oxoglutarate + NADPH ⇌ NADP(+) + isocitrate(3-)  (intracellular)
   Genes: Acid_2824 or Acid_7350
   KEGG R00267

12. 3-oxopropanoate:NADP+ oxidoreductase (CoA-malonylating), EC 1.2.1.-, 1.2.1.18, 1.2.1.75
   H(+) + malonyl-CoA(5-) + NADPH ⇌ CoA + 3-oxopropanoate + NADP(+)  (intracellular)
   Genes: Acid_0680
   KEGG R00740

13. 5,10-methylenetetrahydrofolate:NADP+ oxidoreductase, EC 1.5.1.5
   (6R)-5,10-methylenetetrahydrofolate + NADP(+) ⇌ (6R)-5,10-methenyltetrahydrofolate + NADPH  (intracellular)
   Genes: Acid_4780 or MetaCyc_GHSK_4818_MONOMER
   KEGG R01220

14. 5,10-Methenyltetrahydrofolate 5-hydrolase (decyclizing), EC 3.5.4.9, 6.3.4.3
   H2O + (6R)-5,10-methenyltetrahydrofolate ⇌ H(+) + 10-formyltetrahydrofolate(2-)  (intracellular)
   Genes: Acid_4780 or MetaCyc_GHSK_4818_MONOMER
   KEGG R01655

15. Formate:tetrahydrofolate ligase (ADP-forming), EC 3.5.4.9, 6.3.4.3
   ATP + formate + (6S)-5,6,7,8-tetrahydrofolate ⇌ 10-formyltetrahydrofolate(2-) + ADP + phosphate  (intracellular)
   Genes: Acid_6430 or Acid_6723 or MetaCyc_GHSK_4818_MONOMER
   KEGG R00943

16. formate:NADP+ oxidoreductase, EC 1.2.1.2, 1.2.1.43
   formate + NADP(+) ⇌ CO(2) + NADPH  (intracellular)
   Genes: Acid_0835 or Acid_0836 or Acid_0837 or Acid_0838 or Acid_3027 or MetaCyc_GHSK_2958_MONOMER
   KEGG R00134

17. 2-oxoglutarate:ferredoxin oxidoreductase (decarboxylating), EC 1.2.7.3
   2 H(+) + CO(2) + 2 reduced ferredoxin + succinyl-CoA(5-) ⇌ CoA + 2 oxidized ferredoxin + 2-oxoglutarate  (intracellular)
   Genes: Acid_1872 or Acid_6987 or Acid_6988 or Acid_6989 or Acid_6990 or Acid_7692 or Acid_7693 or Acid_0912 or Acid_0914 or Acid_5307
   KEGG R01197

18. carbon-monoxide,water:ferredoxin oxidoreductase, EC 1.2.7.4
   CO(2) + reduced ferredoxin ⇌ oxidized ferredoxin + H2O + carbon monoxide(1+)  (intracellular)
   Genes: Acid_2225 or Acid_2227
   KEGG R07157

19. pyruvate:ferredoxin 2-oxidoreductase (CoA-acetylating), EC 1.2.7.-, 1.2.7.1
   H(+) + CO(2) + reduced ferredoxin + acetyl-CoA(4-) ⇌ CoA + oxidized ferredoxin + pyruvate  (intracellular)
   Genes: Acid_0352 or Acid_0912 or Acid_5391 or Acid_6996
   KEGG R01196

20. Pyruvate:carbon-dioxide ligase (ADP-forming), EC 6.4.1.1
   pyruvate + ATP + bicarbonate ⇌ H(+) + oxaloacetate + ADP + phosphate  (intracellular)
   Genes: Acid_5645 or Acid_6961 or MetaCyc_GHSK_5688_MONOMER
   KEGG R00344

21. acetyl-CoA:oxaloacetate C-acetyltransferase [(pro-S)-carboxymethyl-forming, ADP-phosphorylating], EC 2.3.3.8, 4.1.3.6
   CoA + citrate + ATP ⇌ acetyl-CoA(4-) + oxaloacetate + ADP + phosphate  (intracellular)
   Genes: Acid_1653 or Acid_3102 or Acid_4792
   KEGG R00352

22. Acetate:CoA ligase (AMP-forming), EC 6.2.1.1
   diphosphate(3-) + AMP + acetyl-CoA(4-) ⇌ CoA + acetate + ATP  (intracellular)
   Genes: Acid_6589 or Acid_7846 or Acid_7927 or MetaCyc_GHSK_7980_MONOMER
   KEGG R00235

23. ATP:acetate phosphotransferase, EC 2.7.2.1, 2.7.2.15
   acetyl phosphate(2-) + ADP ⇌ acetate + ATP  (intracellular)
   Genes: Acid_3041 or Acid_3255 or MetaCyc_GHSK_3069_MONOMER or MetaCyc_GHSK_3285_MONOMER
   KEGG R00315

24. acetyl-CoA:phosphate acetyltransferase, EC 2.3.1.8
   CoA + acetyl phosphate(2-) ⇌ acetyl-CoA(4-) + phosphate  (intracellular)
   Genes: Acid_1084 or MetaCyc_GHSK_1095_MONOMER
   KEGG R00230

25. Acetyl-CoA:carbon-dioxide ligase (ADP-forming), EC 6.4.1.2
   H(+) + malonyl-CoA(5-) + ADP + phosphate ⇌ acetyl-CoA(4-) + ATP + bicarbonate  (intracellular)
   Genes: Acid_5661 or Acid_7811 or Acid_7812 or Acid_7935
   KEGG R00742

26. Propanoyl-CoA:carbon-dioxide ligase (ADP-forming), EC 6.4.1.3
   H(+) + (S)-methylmalonyl-CoA(5-) + ADP + phosphate ⇌ ATP + bicarbonate + propionyl-CoA(4-)  (intracellular)
   Genes: Acid_1492
   KEGG R01859

27. phosphate:oxaloacetate carboxy-lyase (adding phosphate;phosphoenolpyruvate-forming), EC 4.1.1.31
   H(+) + oxaloacetate + phosphate ⇌ CO(2) + H2O + phosphoenolpyruvate  (intracellular)
   Genes: Acid_1079 or Acid_3468
   KEGG R00345

28. ATP:pyruvate,phosphate phosphotransferase, EC 2.7.9.1
   pyruvate + ATP + phosphate ⇌ H(+) + diphosphate(3-) + AMP + phosphoenolpyruvate  (intracellular)
   Genes: Acid_7204 or MetaCyc_GHSK_7255_MONOMER
   KEGG R00206

29. ATP:pyruvate,water phosphotransferase, EC 2.7.9.2
   H2O + pyruvate + ATP ⇌ 2 H(+) + AMP + phosphoenolpyruvate + phosphate  (intracellular)
   Genes: Acid_5001 or MetaCyc_GHSK_7255_MONOMER
   KEGG R00199

30. citrate hydro-lyase (cis-aconitate-forming), EC 4.2.1.3, 4.2.1.4
   H2O + cis-aconitate(3-) ⇌ citrate  (intracellular)
   Genes: Acid_1291 or MetaCyc_GHSK_1303_MONOMER
   KEGG R01325

31. (R)-Methylmalonyl-CoA CoA-carbonylmutase, EC 5.4.99.2
   succinyl-CoA(5-) ⇌ (R)-methylmalonyl-CoA(5-)  (intracellular)
   Genes: Acid_6471 or Acid_6472 or Acid_6955 or Acid_6956 or Acid_7412
   KEGG R00833

32. Methylmalonyl-CoA epimerase, EC 5.1.99.1
   (R)-methylmalonyl-CoA(5-) ⇌ (S)-methylmalonyl-CoA(5-)  (intracellular)
   Genes: Acid_6046 or Acid_6957
   KEGG R02765

Subsystem: Carbon fixation pathways in prokaryotes